One subsystem of Desulfovibrio_8 (cgj-tang/MAMBO_MCMC_run), a genome-scale metabolic model of an organism or community that the file does not name: 18 reactions and 16 genes.
The model file names no subsystems; reactions are grouped by the subsystem or pathway that their identifiers have in BiGG, VMH, KEGG or MetaCyc, so a group may be only a fragment of its pathway.

1. 3 Hydroxytetradecanoly acyl carrier protein UDP N acetyl, EC 2.3.1.129
   UDP-N-acetylglucosamine + HMA => UDP-3-O-(beta-hydroxymyristoyl)-N-acetylglucosamine + ACP  (cytosol_0)
   Genes: kb|g.3574.peg.2067

2. UDP-3-O-acetylglucosamine deacetylase, EC 3.5.1.108
   H2O + UDP-3-O-(beta-hydroxymyristoyl)-N-acetylglucosamine <=> Acetate + UDP-3-O-(beta-hydroxymyristoyl)-D-glucosamine  (cytosol_0)
   Genes: kb|g.3574.peg.966

3. UDP-3-O-(3-hydroxymyristoyl)glucosamine acyltransferase, EC 2.3.1.191
   UDP-3-O-(beta-hydroxymyristoyl)-D-glucosamine + HMA => H+ + UDP-2,3-bis(3-hydroxytetradecanoyl)glucosamine + ACP  (cytosol_0)
   Genes: kb|g.3574.peg.2101

4. UDP-2,3-bis(3-hydroxytetradecanoyl)-beta-D-glucosamine:2,3-bis-(3-, EC 2.4.1.182
   UDP-2,3-bis(3-hydroxytetradecanoyl)glucosamine + Lipid X <=> UDP + Lipid A disaccharide  (cytosol_0)
   Genes: kb|g.3574.peg.524

5. ATP:2,3,2',3'-tetrakis(3-hydroxytetradecanoyl)-D-glucosaminyl-beta-, EC 2.7.1.130
   ATP + Lipid A disaccharide <=> ADP + Lipid IV(A)  (cytosol_0)
   Genes: kb|g.3574.peg.3132

6. 3-deoxy-D-manno-octulosonic acid transferase, EC 2.4.99.12
   CMP-KDO + Lipid IV(A) <=> CMP + KDO-lipid IV(A)  (cytosol_0)
   Genes: kb|g.3574.peg.1202

7. 3-deoxy-D-manno-octulosonic acid transferase, EC 2.4.99.13
   CMP-KDO + KDO-lipid IV(A) <=> CMP + kdo2-lipid iva  (cytosol_0)
   Genes: kb|g.3574.peg.1202

8. Endotoxin Synthesis (lauroyl transferase), EC 2.3.1.-, 2.3.1.241
   kdo2-lipid iva + Dodecanoyl-ACP => Lauroyl-KDO2-lipid IV(A) + ACP  (cytosol_0)
   Genes: kb|g.3574.peg.2764

9. Endotoxin Synthesis (myristoyl transferase), EC 2.3.1.-
   Lauroyl-KDO2-lipid IV(A) + Myristoyl-ACP => kdo2-lipid a + ACP  (cytosol_0)
   Genes: unknown gene

10. UDP-2,3-bis(3-hydroxytetradecanoyl)glucosamine diphosphatase, EC 3.6.1.54
   H2O + UDP-2,3-bis(3-hydroxytetradecanoyl)glucosamine => UMP + Lipid X  (cytosol_0)
   Genes: unknown gene

11. 2-Dehydro-3-deoxy-D-octonate-8-phosphate, EC 2.5.1.55, 4.1.2.16
   H2O + Phosphoenolpyruvate + D-Arabinose5-phosphate => Phosphate + H+ + 3-Deoxy-D-manno-octulosonate8-phosphate  (cytosol_0)
   Genes: kb|g.3574.peg.2714

12. 3-Deoxy-D-manno-octulosonate-8-phosphate 8-phosphohydrolase, EC 3.1.3.45
   H2O + 3-Deoxy-D-manno-octulosonate8-phosphate => Phosphate + H+ + KDO  (cytosol_0)
   Genes: kb|g.3574.peg.2839

13. CTP:3-deoxy-D-manno-octulosonate cytidylyltransferase, EC 2.7.7.38
   CTP + KDO => PPi + CMP-KDO  (cytosol_0)
   Genes: (kb|g.3574.peg.1203) or (kb|g.3574.peg.1888)

14. sedoheptulose 7-phosphate isomerase, EC 5.3.1.28
   Sedoheptulose7-phosphate <=> D-Glycero-D-manno-heptose7-phosphate  (cytosol_0)
   Genes: kb|g.3574.peg.3092

15. D-glycero-D-manno-heptose 7-phosphate kinase, EC 2.7.1.167
   ATP + D-Glycero-D-manno-heptose7-phosphate <=> ADP + D-Glycero-D-manno-heptose1-7-bisphosphate  (cytosol_0)
   Genes: (kb|g.3574.peg.1014) or (kb|g.3574.peg.1609)

16. D-glycero-D-manno-heptose 1,7-bisphosphate phosphatase, EC 3.1.3.82
   H2O + D-Glycero-D-manno-heptose1-7-bisphosphate => Phosphate + H+ + D-Glycero-D-manno-heptose1-phosphate  (cytosol_0)
   Genes: kb|g.3574.peg.2264

17. D-glycero-D-manno-hepose 1-phosphate adenyltransferase, EC 2.7.7.70
   ATP + D-Glycero-D-manno-heptose1-phosphate <=> PPi + ADP-D-glycero-D-manno-heptose  (cytosol_0)
   Genes: (kb|g.3574.peg.1014) or (kb|g.3574.peg.1609)

18. ADP-D-glycero-D-manno-heptose 6-epimerase, EC 5.1.3.20
   ADP-D-glycero-D-manno-heptose <=> ADP-L-glycero-D-manno-heptose  (cytosol_0)
   Genes: kb|g.3574.peg.230

Genes: kb|g.3574.peg.2067, kb|g.3574.peg.2714, kb|g.3574.peg.230, kb|g.3574.peg.2839, kb|g.3574.peg.1014, kb|g.3574.peg.1609, kb|g.3574.peg.524, kb|g.3574.peg.2764, kb|g.3574.peg.2264, kb|g.3574.peg.1203, kb|g.3574.peg.1888, kb|g.3574.peg.1202, kb|g.3574.peg.966, kb|g.3574.peg.3132, kb|g.3574.peg.3092, kb|g.3574.peg.2101

Subsystem: Lipopolysaccharide biosynthesis